One subsystem of GCF_000154205.1_ASM15420v1_genomic (zimmmermann-kogadeeva-group/GEMsembler), a genome-scale metabolic model of an organism or community that the file does not name: 4 reactions and 2 genes.

1. Ethanol:NADP+ oxidoreductase, EC 1.1.1.2
   NADP + Ethanol <-> H+ + NADPH + Acetaldehyde  (cytosol)
   Genes: NZ_DS362234.1_69687_68530 or NZ_DS362241.1_108856_107690
   KEGG R00746; MetaNetX MNXR95726

2. Glycerol:NADP+ oxidoreductase, EC 1.1.1.2
   NADP + Glycerol <-> H+ + NADPH + D-Glyceraldehyde  (cytosol)
   Genes: NZ_DS362234.1_69687_68530 or NZ_DS362241.1_108856_107690
   KEGG R01041; MetaNetX MNXR95711

3. indole-3-ethanol:NADP+ oxidoreductase, EC 1.1.1.2
   NADP + Tryptophol <-> H+ + NADPH + Indoleacetaldehyde  (cytosol)
   Genes: NZ_DS362234.1_69687_68530 or NZ_DS362241.1_108856_107690
   KEGG R02680; MetaNetX MNXR107662

4. 6-Hydroxyhexanoate:NADP+ oxidoreductase, EC 1.1.1.2
   NADP + 6-Hydroxyhexanoate <-> H+ + NADPH + 6-Oxohexanoate  (cytosol)
   Genes: NZ_DS362234.1_69687_68530 or NZ_DS362241.1_108856_107690
   KEGG R05231; MetaNetX MNXR109407

Subsystem: detoxification of reactive carbonyls in chloroplasts